One subsystem of AGORA2 Streptococcus pneumoniae GA47388, a genome-scale metabolic model of Streptococcus pneumoniae GA47388, version 2.01: 11 reactions and 10 genes.

- N6-(1,2-Dicarboxyethyl)-AMP <=> AMP + Fumarate in the cytosol. adenylsuccinate lyase (EC 4.3.2.2), encoded by SPAR96_RS03640.
- (S)-2-[5-Amino-1-(5-phospho-D-ribosyl)imidazole-4-carboxamido]succinate <=> 5-Amino-1-(5-Phospho-D-ribosyl)imidazole-4-carboxamide + Fumarate in the cytosol. adenylosuccinate lyase (EC 4.3.2.2), encoded by SPAR96_RS03640.
- 10-Formyltetrahydrofolate + 5-Amino-1-(5-Phospho-D-ribosyl)imidazole-4-carboxamide <=> 5-Formamido-1-(5-phospho-D-ribosyl)imidazole-4-carboxamide + 5,6,7,8-Tetrahydrofolate in the cytosol. Phosphoribosylaminoimidazolecarboxamide Formyltransferase (EC 2.1.2.3), encoded by 760837.3.42_12.peg.
- Water + IMP <=> 5-Formamido-1-(5-phospho-D-ribosyl)imidazole-4-carboxamide in the cytosol. IMP Cyclohydrolase (EC 2.1.2.3, 3.5.4.10), encoded by 760837.3.42_12.peg.
- L-glutamine + Water + 5-Phospho-alpha-D-ribose 1-diphosphate => L-glutamate + Diphosphate + 5-Phospho-beta-D-ribosylamine in the cytosol. Glutamine Phosphoribosyldiphosphate Amidotransferase (EC 2.4.2.14), encoded by 760837.3.38.peg.
- ATP + Glycine + 5-Phospho-beta-D-ribosylamine => ADP + N1-(5-Phospho-D-ribosyl)glycinamide + proton + hydrogenphosphate in the cytosol. phosphoribosylglycinamide synthetase (EC 6.3.4.13), encoded by 760837.3.43.peg.
- 10-Formyltetrahydrofolate + N1-(5-Phospho-D-ribosyl)glycinamide => N2-Formyl-N1-(5-phospho-D-ribosyl)glycinamide + proton + 5,6,7,8-Tetrahydrofolate in the cytosol. phosphoribosylglycinamide formyltransferase, irreversible (EC 2.1.2.2), encoded by 760837.3.40_3.peg.
- ATP + N2-Formyl-N1-(5-phospho-D-ribosyl)glycinamide + L-glutamine + Water => ADP + 2-(Formamido)-N1-(5-phospho-D-ribosyl)acetamidine + L-glutamate + proton + hydrogenphosphate in the cytosol. Phosphoribosylformylglycinamidine Synthase (EC 6.3.5.3), encoded by 760837.3.37_5_6.peg or 760837.3.37_5_6.peg.
- ATP + 2-(Formamido)-N1-(5-phospho-D-ribosyl)acetamidine => ADP + 5-amino-1-(5-phospho-D-ribosyl)imidazole + 2 proton + hydrogenphosphate in the cytosol. phosphoribosylaminoimidazole synthase (EC 6.3.3.1), encoded by 760837.3.39_8.peg.
- 5-amino-1-(5-phospho-D-ribosyl)imidazole + ATP + Bicarbonate => 5-amino-1-(5-phospho-D-ribosyl)imidazole-4-carboxylate + ADP + proton + hydrogenphosphate in the cytosol. Phosphoribosylaminoimidazole carboxylase (EC 4.1.1.21), encoded by 760837.3.45_22.peg or 760837.3.46_9.peg.
- 5-amino-1-(5-phospho-D-ribosyl)imidazole-4-carboxylate + L-aspartate + ATP => (S)-2-[5-Amino-1-(5-phospho-D-ribosyl)imidazole-4-carboxamido]succinate + ADP + proton + hydrogenphosphate in the cytosol. phosphoribosylaminoimidazolesuccinocarboxamide synthase (EC 6.3.2.6), encoded by 760837.3.36_10.peg.

Subsystem: Purine synthesis